Escherichia coli K12 SEED model (migp11/consistency-analysis): Menaquinone and Phylloquinone Biosynthesis
Organism: Escherichia coli K-12
7 reactions and 7 genes.

reaction | equation | compartment | EC | gene rule | PMID
2-succinyl-5-enolpyruvyl-6-hydroxy-3-cyclohexene-1-carboxylate | 2-Oxoglutarate + H+ + Isochorismate → CO2 + 2-Succinyl-5-enolpyruvyl-6-hydroxy-3-cyclohexene-1-carboxylate | cytosol | 2.2.1.9 | peg.2238 | -
2-succinyl-6-hydroxy-2,4-cyclohexadiene-1-carboxylate synthase | 2-Succinyl-5-enolpyruvyl-6-hydroxy-3-cyclohexene-1-carboxylate → Pyruvate + SHCHC | cytosol | 4.2.99.20 | peg.2237 | -
O-succinylbenzoate-CoA synthase | SHCHC → H2O + Succinylbenzoate | cytosol | 4.2.1.- | peg.2235 | -
O-Succinylbenzoate:CoA ligase (AMP-forming) | ATP + CoA + H+ + Succinylbenzoate → PPi + AMP + Succinylbenzoyl-CoA | cytosol | 6.2.1.26 | peg.2234 | -
rxn05024 | H+ + Succinylbenzoyl-CoA → H2O + 1,4-Dihydroxy-2-naphthoyl-CoA | cytosol | 4.1.3.36 | peg.2236 | -
rxn04673 | 1-4-Dihydroxy-2-naphthoate + Phytyl diphosphate → CO2 + PPi + H+ + Demethylphylloquinone | cytosol | 2.5.1.- | peg.3849 | -
rxn04674 | S-Adenosyl-L-methionine + Demethylphylloquinone → S-Adenosyl-homocysteine + H+ + Vitamin K1 | cytosol | 2.1.1.- | peg.3760 | -

Genes: peg.3760, peg.2235, peg.2238, peg.2237, peg.2236, peg.3849, peg.2234